KBase model GCF_000300295.3: Nitrogen metabolism
Organism: Piscirickettsia salmonis LF-89 = ATCC VR-1361
3 reactions and 2 genes.
The model file names no subsystems; reactions are grouped by the subsystem or pathway that their identifiers have in BiGG, VMH, KEGG or MetaCyc, so a group may be only a fragment of its pathway.

reaction | equation | compartment | EC | gene rule | PMID
carbonate hydro-lyase (carbon-dioxide-forming) | H+ + H2CO3 <=> H2O + CO2 | cytosol | 4.2.1.1 | PSLF89_RS05815 | -
nitric oxide, NAD(P)H2:oxygen oxidoreductase | NADH + 2 O2 + 2 NO <=> NAD + H+ + 2 Nitrate | cytosol | 1.14.12.17 | PSLF89_RS11335 | -
nitric oxide, NADPH2:oxygen oxidoreductase | NADPH + 2 O2 + 2 NO <=> NADP + H+ + 2 Nitrate | cytosol | 1.14.12.17 | PSLF89_RS11335 | -